One subsystem of AGORA2 Salmonella enterica subsp enterica serovar Agona str 17 H 06, a genome-scale metabolic model of Salmonella enterica subsp enterica serovar Agona str 17 H 06, version 2.01: 9 reactions and 10 genes.

reaction | equation | compartment | EC | gene rule | PMID
(S)-3-Hydroxybutanoyl-coa[c] 3-epimerase | (S)-3-hydroxybutanoyl-CoA(4-) <=> (R)-3-hydroxybutanoyl-CoA(4-) | cytosol | 5.1.2.3 | (SA17_RS14015 or SA17_RS25745) or (SA17_RS25745 or SA17_RS14015) | -
Acetyl-CoA:acetoacetyl-CoA transferase, reversible | Acetoacetyl-CoA + Acetate <=> Acetoacetate + Acetyl-CoA | cytosol | 2.8.3.8 | SA17_RS09415 and SA17_RS09415 | -
(R)-3-Hydroxybutanoate:NAD+ oxidoreductase | (R)-3-hydroxybutyrate + Nicotinamide adenine dinucleotide <=> Acetoacetate + proton + Nicotinamide adenine dinucleotide - reduced | cytosol | 1.1.1.30 | SA17_RS07515 | -
Acetyl-CoA:butyrate-CoA transferase, reversible | Acetate + Butanoyl-CoA <=> Acetyl-CoA + Butyrate | cytosol | 2.8.3.8 | SA17_RS09415 and SA17_RS09415 | -
Glutaconyl-1-CoA carboxy-lyase | Glutaconoyl-CoA <=> crotonoyl-CoA(4-) + Carbon dioxide | cytosol | - | WP_001180858.1 | -
acyl-CoA dehydrogenase (butanoyl-CoA) | crotonoyl-CoA(4-) + proton + Nicotinamide adenine dinucleotide - reduced <=> Butanoyl-CoA + Nicotinamide adenine dinucleotide | cytosol | 1.3.8.1 | SA17_RS23720 | -
glutaryl-CoA dehydrogenase | Flavin adenine dinucleotide oxidized + glutaryl-CoA(5-) + proton => crotonoyl-CoA(4-) + Carbon dioxide + Flavin adenine dinucleotide reduced | cytosol | 1.3.8.6 | - | -
succinate-semialdehyde dehydrogenase (NAD), reversible | Water + Nicotinamide adenine dinucleotide + Succinic semialdehyde <=> 2 proton + Nicotinamide adenine dinucleotide - reduced + Succinate | cytosol | 1.2.1.16, 1.2.1.24 | (SA17_RS24040 or SA17_RS19930) or WP_000450729.1 | -
succinate-semialdehyde dehydrogenase (NADP), reversible | Water + Nicotinamide adenine dinucleotide phosphate + Succinic semialdehyde <=> 2 proton + Nicotinamide adenine dinucleotide phosphate - reduced + Succinate | cytosol | 1.2.1.16 | SA17_RS11345 | -

Subsystem: Butanoate metabolism